CoA synthesis in Clostridium botulinum Bf
Subsystem of AGORA2 Clostridium botulinum Bf, a genome-scale metabolic model of Clostridium botulinum Bf, version 2.01. It holds 11 reactions and 11 genes.

1. acyl-carrier protein synthase (ACPS1), EC 2.7.8.7
   apoprotein + CoA → acyl carrier protein + H+ + adenosine 3,5-bismonophosphate(4-)  (cytosol)
   Genes: ((g.1519.peg.3794)) or ((g.1519.peg.3429))

2. 2 dehydropantoate formaldehyde lyase 3 methyl 2 oxobutanoate forming (2DHPL)
   2-Dehydropantoate ⇌ 3-methyl-2-oxobutanoate + formaldehyde  (cytosol)
   Genes: g.1519.peg.2646

3. 3-methyl-2-oxobutanoate hydroxymethyltransferase (MOHMT), EC 2.1.2.11
   3-methyl-2-oxobutanoate + H2O + 5,10-Methylenetetrahydrofolate → 2-Dehydropantoate + 5,6,7,8-Tetrahydrofolate  (cytosol)
   Genes: 445336.4.peg.71

4. 2 dehydropantoate 2 reductase (DPRr), EC 1.1.1.169
   2-Dehydropantoate + H+ + NADPH ⇌ NADP+ + (R)-Pantoate  (cytosol)
   Genes: 445336.4.peg.1767

5. pantothenate synthase (PANTS), EC 6.3.2.1
   beta-alanine + ATP + (R)-Pantoate → AMP + H+ + (R)-Pantothenate + Diphosphate  (cytosol)
   Genes: 445336.4.peg.70

6. Pantothenate Kinase (PNTK), EC 2.7.1.33
   ATP + (R)-Pantothenate → D-4-Phosphopantothenate + ADP + H+  (cytosol)
   Genes: 445336.4.peg.2331

7. Phosphopantothenate-Cysteine Ligase (PPNCL3), EC 6.3.2.-, 6.3.2.5
   D-4-Phosphopantothenate + ATP + L-cysteine → N-((R)-4-Phosphopantothenoyl)-L-cysteine + AMP + H+ + Diphosphate  (cytosol)
   Genes: 445336.4.peg.1352

8. Phosphopantothenoylcysteine Decarboxylase (PPCDC), EC 4.1.1.36
   N-((R)-4-Phosphopantothenoyl)-L-cysteine + H+ → CO2 + Pantetheine 4-phosphate  (cytosol)
   Genes: 445336.4.peg.1352

9. Phosphopantetheine Adenylyltransferase (Ec 2.7.7.3) (PTPAT)
   ATP + H+ + Pantetheine 4-phosphate → Dephospho-CoA + Diphosphate  (cytosol)
   Genes: 445336.4.peg.1334

10. Dephospho Coenzyme A Kinase (DPCOAK), EC 2.7.1.24
   ATP + Dephospho-CoA → ADP + CoA + H+  (cytosol)
   Genes: 445336.4.peg.463

11. (R)-4-Phosphopantothenate:L-Cysteine Ligase Ec:6.3.2.5 (r0671)
   D-4-Phosphopantothenate + CTP + L-cysteine → N-((R)-4-Phosphopantothenoyl)-L-cysteine + CMP + H+ + Diphosphate  (cytosol)
   Genes: g.1519.peg.936